Murein Biosynthesis in an organism or community that the file does not name
Subsystem of target_model_Cluster24_nrps (kaist-sbml/gem), a genome-scale metabolic model of an organism or community that the file does not name. It holds 10 reactions and 9 genes.

1. murein D,D-carboxypeptidase (murein5p3p)
   two linked disacharide pentapeptide and tripeptide murein units (uncrosslinked, middle of chain) + H2O -> two linked disacharide tetrapeptide and tripeptide murein units (uncrosslinked, middle of chain) + D-Alanine  (cytoplasm)
   Genes: SVEN_RS16130 or SVEN_RS02025 or SVEN_RS22435

2. murein polymerizing transglycosylase
   2 Undecaprenyl-diphospho-N-acetylmuramoyl-(N-acetylglucosamine)-L-ala-D-glu-meso-2,6-diaminopimeloyl-D-ala-D-ala -> two linked disacharide pentapeptide murein units (uncrosslinked, middle of chain) + 2 H+ + 2 Undecaprenyl diphosphate  (cytoplasm)
   Genes: SVEN_RS17945 or SVEN_RS24780 or SVEN_RS07470 or SVEN_RS10815 or SVEN_RS18140

3. murein crosslinking transpeptidase 1A:(A2pm->D-ala)
   two linked disacharide pentapeptide murein units (uncrosslinked, middle of chain) -> two disacharide linked murein units, pentapeptide crosslinked tetrapeptide (A2pm->D-ala) (middle of chain) + D-Alanine  (cytoplasm)
   Genes: SVEN_RS17945 or SVEN_RS24780 or SVEN_RS07470 or SVEN_RS11745

4. murein D,D-carboxypeptidase (murein5px4p)
   two disacharide linked murein units, pentapeptide crosslinked tetrapeptide (A2pm->D-ala) (middle of chain) + H2O -> D-Alanine + two disacharide linked murein units, tetrapeptide corsslinked tetrapeptide (A2pm->D-ala) (middle of chain)  (cytoplasm)
   Genes: SVEN_RS16130 or SVEN_RS02025 or SVEN_RS22435

5. murein crosslinking transpeptidase 1B:(A2pm->A2pm)
   two linked disacharide pentapeptide murein units (uncrosslinked, middle of chain) -> two disacharide linked murein units, pentapeptide corsslinked tripeptide (A2pm->A2pm) (middle of chain) + D-Alanyl-D-alanine  (cytoplasm)
   Genes: SVEN_RS17945 or SVEN_RS24780 or SVEN_RS07470

6. murein D,D-carboxypeptidase (murein5p5p)
   two linked disacharide pentapeptide murein units (uncrosslinked, middle of chain) + H2O -> D-Alanine + two linked disacharide pentapeptide and tetrapeptide murein units (uncrosslinked, middle of chain)  (cytoplasm)
   Genes: SVEN_RS16130 or SVEN_RS02025 or SVEN_RS22435

7. murein D,D-carboxypeptidase (murein5p4p)
   two linked disacharide pentapeptide and tetrapeptide murein units (uncrosslinked, middle of chain) + H2O -> D-Alanine + two linked disacharide tetrapeptide murein units (uncrosslinked, middle of chain)  (cytoplasm)
   Genes: SVEN_RS16130 or SVEN_RS02025 or SVEN_RS22435

8. murein polymerizing transglycosylase 2 (three linked units)
   Undecaprenyl-diphospho-N-acetylmuramoyl-(N-acetylglucosamine)-L-ala-D-glu-meso-2,6-diaminopimeloyl-D-ala-D-ala + two linked disacharide pentapeptide murein units (uncrosslinked, middle of chain) -> three linked disacharide pentapeptide murein units (uncrosslinked, middle of chain) + H+ + Undecaprenyl diphosphate  (cytoplasm)
   Genes: SVEN_RS17945 or SVEN_RS24780 or SVEN_RS07470 or SVEN_RS10815 or SVEN_RS18140

9. murein crosslinking transpeptidase 1A:(A2pm->D-ala)
   three linked disacharide pentapeptide murein units (uncrosslinked, middle of chain) -> 2 D-Alanine + three disacharide linked murein units (pentapeptide crosslinked tetrapeptide (A2pm->D-ala) tetrapeptide corsslinked tetrapeptide (A2pm->D-ala)) (middle of chain)  (cytoplasm)
   Genes: SVEN_RS17945 or SVEN_RS24780 or SVEN_RS07470 or SVEN_RS11745

10. murein D,D-carboxypeptidase (murein5px4px4p)
   H2O + three disacharide linked murein units (pentapeptide crosslinked tetrapeptide (A2pm->D-ala) tetrapeptide corsslinked tetrapeptide (A2pm->D-ala)) (middle of chain) -> D-Alanine + three disacharide linked murein units (tetrapeptide crosslinked tetrapeptide (A2pm->D-ala) & tetrapeptide corsslinked tetrapeptide (A2pm->D-ala)) (middle of chain)  (cytoplasm)
   Genes: SVEN_RS16130 or SVEN_RS02025 or SVEN_RS22435